# Cardiolipin Biosynthesis CL(i-14:0/16:0/16:0/16:0) (SMP0315579)

Organism: Mus musculus
Category: Metabolite Pathway / Metabolic

## Description
Cardiolipin (CL) is an important component of the inner mitochondrial membrane where it constitutes about 20% of the total lipid composition. It is essential for the optimal function of numerous enzymes that are involved in mitochondrial energy metabolism (Wikipedia). Cardiolipin biosynthesis occurs mainly in the mitochondria, but there also exists an alternative synthesis route for CDP-diacylglycerol that takes place in the endoplasmic reticulum. This second route may supplement this pathway. All membrane-localized enzymes are coloured dark green in the image. First, dihydroxyacetone phosphate (or glycerone phosphate) from glycolysis is used by the cytosolic enzyme glycerol-3-phosphate dehydrogenase [NAD(+)] to synthesize sn-glycerol 3-phosphate. Second, the mitochondrial outer membrane enzyme glycerol-3-phosphate acyltransferase esterifies an acyl-group to the sn-1 position of sn-glycerol 3-phosphate to form 1-acyl-sn-glycerol 3-phosphate (lysophosphatidic acid or LPA). Third, the enzyme 1-acyl-sn-glycerol-3-phosphate acyltransferase converts LPA into phosphatidic acid (PA or 1,2-diacyl-sn-glycerol 3-phosphate) by esterifying an acyl-group to the sn-2 position of the glycerol backbone. PA is then transferred to the inner mitochondrial membrane to continue cardiolipin synthesis. Fourth, magnesium-dependent phosphatidate cytidylyltransferase catalyzes the conversion of PA into CDP-diacylglycerol. Fifth, CDP-diacylglycerol--glycerol-3-phosphate 3-phosphatidyltransferase synthesizes phosphatidylglycerophosphate (PGP). Sixth, phosphatidylglycerophosphatase and protein-tyrosine phosphatase dephosphorylates PGP to form phosphatidylglycerol (PG). Last, cardiolipin synthase catalyzes the synthesis of cardiolipin by transferring a phosphatidyl group from a second CDP-diacylglycerol to PG. It requires a divalent metal cation cofactor.

## References
PMID 3027100, PMID 3755721, PMID 3015943, PMID 1721057, PMID 16682971, PMID 16141072